Pathway: Selenocompound metabolism - Bifidobacterium bifidum BGN4
KEGG pathway bbf00450
Organism: Bifidobacterium bifidum BGN4 (Prokaryotes > Bacteria > Actinomycetota > Bifidobacterium)
Derived from the reference map by orthology, which does not show that the pathway is active here.
Class: Metabolism > Metabolism of other amino acids

[Reactions]
  L-Selenocysteine => L-Alanine + Hydrogen selenide. L-Selenocysteine + Reduced acceptor <=> Hydrogen selenide + L-Alanine + Acceptor (R03599, EC 4.4.1.16). Catalysed by cysteine desulfurase / selenocysteine lyase: csd (BBB_0819).
  L-Selenocysteine => L-Selenocystathionine. O-Phosphorylhomoserine + L-Selenocysteine <=> L-Selenocystathionine + Orthophosphate (R04944, EC 2.5.1.48). Catalysed by cystathionine gamma-synthase: metB (BBB_1323), mdeA (BBB_1603).
  L-Selenocystathionine => Selenohomocysteine. L-Selenocystathionine + H2O <=> Selenohomocysteine + Ammonia + Pyruvate (R04941, EC 4.4.1.13). Catalysed by cysteine-S-conjugate beta-lyase: metC (BBB_1350); cysteine-S-conjugate beta-lyase: patB (BBB_1162).
  Selenohomocysteine => L-Selenomethionine. Selenohomocysteine + 5-Methyltetrahydropteroyltri-L-glutamate <=> L-Selenomethionine + Tetrahydropteroyltri-L-glutamate (R09365, EC 2.1.1.14). Catalysed by 5-methyltetrahydropteroyltriglutamate--homocysteine methyltransferase: metE (BBB_0869).
  L-Selenomethionine => Selenomethionyl-tRNA(Met). ATP + L-Selenomethionine + tRNA(Met) <=> AMP + Diphosphate + Selenomethionyl-tRNA(Met) (R04773, EC 6.1.1.10). Catalysed by methionyl-tRNA synthetase: metG (BBB_1785).
  L-Selenocysteine => L-Selenocystathionine. O-Succinyl-L-homoserine + L-Selenocysteine <=> L-Selenocystathionine + Succinate (R04946, EC 2.5.1.48). Catalysed by cystathionine gamma-synthase: metB, mdeA.
  Selenite => Hydrogen selenide. Hydrogen selenide + 3 NADP+ + 3 H2O <=> Selenite + 3 NADPH + 5 H+ (R03596, EC 1.8.1.9). Catalysed by thioredoxin reductase (NADPH): trxB (BBB_0036), trxB (BBB_1834).
  Methylselenic acid => Methaneselenol. 2 NADPH + 2 H+ + Methylselenic acid <=> 2 NADP+ + 2 H2O + Methaneselenol (R09372, EC 1.8.1.9). Catalysed by thioredoxin reductase (NADPH): trxB.
